EMBL GEMs Coprobacter fastidiosus NSB1: Citric Acid Cycle
Organism: Coprobacter fastidiosus NSB1
6 reactions and 6 genes.
The model file names no subsystems; reactions are grouped by the subsystem or pathway that their identifiers have in BiGG, VMH, KEGG or MetaCyc, so a group may be only a fragment of its pathway.

reaction | equation | compartment | EC | gene rule | PMID
Fumarase | Fumarate + H2O ⇌ L-Malate | cytosol | 4.2.1.2 | WP_022600718.1 | -
Malate dehydrogenase | L-Malate + NAD+ ⇌ H+ + NADH + Oxaloacetate | cytosol | 1.1.1.37 | mdh | -
Citrate synthase | Acetyl-CoA + H2O + Oxaloacetate → Citrate + CoA + H+ | cytosol | 2.3.3.3 | WP_022599493.1 | -
Aconitase | Citrate ⇌ Isocitrate | cytosol | 4.2.1.3 | WP_022599492.1 | -
Isocitrate dehydrogenase (NADP) | Isocitrate + NADP+ ⇌ 2-Oxoglutarate + CO2 + NADPH | cytosol | 1.1.1.42 | icd | -
2 oxoglutarate decarboxylase | 2-Oxoglutarate + H+ → CO2 + Succinic semialdehyde | cytosol | 4.1.1.71 | WP_031258766.1 | -